seed:Chorismate Synthesis in Pseudomonas putida KT2440
Subsystem of Pseudomonas putida KT2440 merged with RP_model_1_4 (brsynth/rptools), a genome-scale metabolic model of Pseudomonas putida KT2440. It holds 9 reactions and 12 genes.

reaction | equation | compartment | EC | gene rule | PMID
R2FC64CE2 | H2O + D-erythrose 4-phosphate + phosphoenolpyruvate -> 7-phospho-2-dehydro-3-deoxy-D-arabino-heptonate + phosphate | cytoplasm | 2.5.1.54 | Q88IB9_PSEPK or Q88KG6_PSEPK | -
R9D1B4549 | 7-phospho-2-dehydro-3-deoxy-D-arabino-heptonate -> 3-dehydroquinate + phosphate | cytoplasm | 4.2.3.4 | AROB_PSEPK | -
RA273BC1A | H2O + 3-dehydroshikimate <-> 3-dehydroquinate | cytoplasm | 4.2.1.10 | AROQ1_PSEPK or AROQ2_PSEPK or Q88IJ6_PSEPK | -
RC9D3A194 | H(+) + NADPH + 3-dehydroshikimate <-> NADP(+) + shikimate | cytoplasm | 1.1.1.25, 1.1.1.282 | Q88IJ7_PSEPK or Q88RQ5_PSEPK | -
R4346518 | ATP + shikimate -> H(+) + 3-phosphoshikimate + ADP | cytoplasm | 2.7.1.71 | AROK_PSEPK | -
R5F01904 | 3-phosphoshikimate + phosphoenolpyruvate <-> 5-O-(1-carboxyvinyl)-3-phosphoshikimate + phosphate | cytoplasm | 2.5.1.19 | Q88M05_PSEPK | -
RAB311DE2 | 5-O-(1-carboxyvinyl)-3-phosphoshikimate -> chorismate + phosphate | cytoplasm | 4.2.3.5 | AROC_PSEPK | -
RE7186160 | chorismate -> prephenate | cytoplasm | 5.4.99.5 | Q88M06_PSEPK | -
R5EDF42A7 | prephenate + NAD(+) -> NADH + CO2 + 3-(4-hydroxyphenyl)pyruvate | cytoplasm | 1.3.1.12 | Q88M05_PSEPK | -

Genes: Q88IB9_PSEPK, Q88KG6_PSEPK, AROK_PSEPK, Q88M05_PSEPK, AROB_PSEPK, AROQ1_PSEPK, AROQ2_PSEPK, Q88IJ6_PSEPK, AROC_PSEPK, Q88IJ7_PSEPK, Q88RQ5_PSEPK, Q88M06_PSEPK